Lactobacillus rhamnosus strain Lrh1 (Tjmoutinho/Lactobacillus), a genome-scale metabolic model of Lacticaseibacillus rhamnosus: subsystems with one or two reactions
The model file names no subsystems; reactions are grouped by the subsystem or pathway that their identifiers have in BiGG, VMH, KEGG or MetaCyc, so a group may be only a fragment of its pathway.

Limonene and pinene degradation
- H2O + NAD + trans-2-Methyl-5-isopropylhexa-2,5-dienal <-> NADH + 2 H+ + trans-2-Methyl-5-isopropylhexa-2,5-dienoic acid in the cytosol. trans-2-Methyl-5-isopropylhexa-2,5-dienal dehydrogenase (EC 1.2.1.-), encoded by 47715_._149_._peg_._2301.
- H2O + NAD + cis-2-Methyl-5-isopropylhexa-2,5-dienal <-> NADH + 2 H+ + cis-2-Methyl-5-isopropylhexa-2,5-dienoic acid in the cytosol. cis-2-Methyl-5-isopropylhexa-2,5-dienal dehydrogenase (EC 1.2.1.-), encoded by 47715_._149_._peg_._2301.

S-adenosyl-L-methionine cycle I
- S-Ribosylhomocysteine -> Homocysteine + 4-5-dihydroxy-2-3-pentanedione in the cytosol. S-ribosylhomocysteine lyase (EC 4.4.1.21), encoded by 47715_._149_._peg_._248.

superpathway of purines degradation in plants
- H2O + H+ + Guanosine <-> NH3 + Xanthosine in the cytosol. Guanosine aminohydrolase (EC 3.5.4.15), encoded by 47715_._149_._peg_._1218.

glycerol-3-phosphate to cytochrome bo oxidase electron transfer
- Glycerol-3-phosphate + Ubiquinone-8 -> Glycerone-phosphate + Ubiquinol-8 in the cytosol. sn-glycerol 3-phosphate:ubiquinone-8 oxidoreductase (EC 1.1.5.3, 1.1.99.5), encoded by 47715_._149_._peg_._2618.
- Glycerol-3-phosphate + 2-Demethylmenaquinone 8 -> Glycerone-phosphate + 2-Demethylmenaquinol 8 in the cytosol. anaerobic glycerol-3-phosphate dehydrogenase (EC 1.1.5.3, 1.1.99.5), encoded by 47715_._149_._peg_._2618.

(aminomethyl)phosphonate degradation
- H2O + PPi -> 2 Phosphate + H+ in the cytosol. diphosphate phosphohydrolase (EC 3.6.1.1), encoded by 47715_._149_._peg_._2991.

beta-Alanine metabolism
- H2O + N-Acetyl-beta-alanine <-> Acetate + beta-Alanine in the cytosol. N-Acetyl-beta-alanine amidohydrolase (EC 3.5.1.21), encoded by 47715_._149_._peg_._1724 or 47715_._149_._peg_._175.
- beta-Alanyl-CoA <-> NH3 + Acrylyl-CoA in the cytosol. beta-alanyl-CoA ammonia-lyase (acryloyl-CoA-forming) (EC 4.3.1.6), encoded by 47715_._149_._peg_._2573.

Phosphonate and phosphinate metabolism
- CTP + Ciliatine <-> PPi + H+ + CMPciliatine in the cytosol. CTP:ethanolamine-phosphate cytidylyltransferase (EC 2.7.7.14), encoded by 47715_._149_._peg_._728.

pyruvate fermentation to opines
- H2O + NAD + beta-Alanopine <-> NADH + Pyruvate + H+ + beta-Alanine in the cytosol. N-(D-1-carboxyethyl)-beta-alanine:NAD+ oxidoreductase (beta-alanine-forming) (EC 1.5.1.26), encoded by 47715_._149_._peg_._2029 or 47715_._149_._peg_._441.

Fatty Acid Degradation
- 2 Acetyl-CoA <-> CoA + Acetoacetyl-CoA in the cytosol. Acetyl-CoA:acetyl-CoA C-acetyltransferase (EC 2.3.1.9), encoded by 47715_._149_._peg_._2883 or 47715_._149_._peg_._2883.
- NAD + 1-Alcohol <-> NADH + H+ + RCHO in the cytosol. primary_alcohol:NAD+ oxidoreductase (EC 1.1.1.1, 1.1.1.71), encoded by 47715_._149_._peg_._2163 or 47715_._149_._peg_._3250.

Steroid biosynthesis
- S-Adenosyl-L-methionine + Cycloartenol <-> S-Adenosyl-homocysteine + H+ + 24-Methylenecycloartanol in the cytosol. rxn07312 (EC 2.1.1.41), encoded by 47715_._149_._peg_._2030.
- S-Adenosyl-L-methionine + Zymosterol <-> S-Adenosyl-homocysteine + H+ + Fecosterol in the cytosol. S-Adenosyl-L-methionine:zymosterol C-methyltransferase (EC 2.1.1.41), encoded by 47715_._149_._peg_._2030.

fructan biosynthesis
- 2 Sucrose <-> D-Glucose + 1F-beta-D-Fructosylsucrose in the cytosol. sucrose:sucrose 1'-beta-D-fructosyltransferase (EC 2.4.1.99), encoded by 47715_._149_._peg_._2034 or 47715_._149_._peg_._2504.

glycerol degradation I
- Glycerol [cytosol] <-> Glycerol [extracellular]. glycerol transport in/out via diffusion reversible, encoded by 47715_._149_._peg_._2619 or 47715_._149_._peg_._3209.

citrate lyase activation
- ATP + Dephospho-CoA <-> Adenine + 2'-(5''-triphosphoribosyl)-3'-dephospho-CoA in the cytosol. ATP:3'-dephospho-CoA 5-triphosphoribosyltransferase (EC 2.4.2.52, 2.7.8.25), encoded by 47715_._149_._peg_._2325.

Clavulanic acid biosynthesis
- L-Arginine + Glyceraldehyde3-phosphate <-> Phosphate + H+ + L-N2-(2-Carboxyethyl)arginine in the cytosol. rxn03762 (EC 2.5.1.66), encoded by 47715_._149_._peg_._2675.

Aminobenzoate degradation
- H2O + Benzamide -> NH3 + Benzoate in the cytosol. Acylamide aminohydrolase (EC 3.5.1.4), encoded by 47715_._149_._peg_._2376.

Synthesis and degradation of ketone bodies
- H2O + Acetyl-CoA + Acetoacetyl-CoA -> CoA + H+ + HMG-CoA in the cytosol. acetyl-CoA:acetoacetyl-CoA C-acetyltransferase (thioester-hydrolysing, carboxymethyl-forming) (EC 2.3.3.10, 4.1.3.5), encoded by 47715_._149_._peg_._2881.

Arachidonic acid metabolism
- 2 GSH + 15(S)-HPETE <-> H2O + Oxidized glutathione + 15(S)-HETE in the cytosol. Glutathione: 15-HPETE oxidoreductase (EC 1.11.1.9), encoded by 47715_._149_._peg_._3174.
- 2 GSH + 5(S)-HPETE <-> H2O + Oxidized glutathione + 5-HETE in the cytosol. Glutathione: 5-HPETE oxidoreductase (EC 1.11.1.9), encoded by 47715_._149_._peg_._3174.

Ether lipid metabolism
- CMP + 2 H+ + Plasmenylethanolamine <-> CDPethanolamine + 1-Alkenyl-2-acylglycerol in the cytosol. rxn07261 (EC 2.7.8.1), encoded by 47715_._149_._peg_._2771.
- CDPethanolamine + 1-Alkyl-2-acylglycerol <-> CMP + 2 H+ + 1-Alkyl-2-acylglycerophosphoethanolamine in the cytosol. CDPethanolamine:1-alkyl-2-acylglycerol ethanolaminephosphotransferase (EC 2.7.8.1), encoded by 47715_._149_._peg_._2771.

Lipoic acid metabolism
- ATP + Lipoate <-> PPi + Lipoyl-AMP in the cytosol. ATP:lipoate adenylyltransferase (EC 2.7.7.63), encoded by 47715_._149_._peg_._1878 or 47715_._149_._peg_._3095.

succinoglycan biosynthesis
- UDP-galactose + Undecaprenylphosphate <-> UMP + alpha-D-Galactosyl-diphosphoundecaprenol in the cytosol. UDP galactose:undecaprenyl-phosphate galactose phosphotransferase (EC 2.7.8.6), encoded by 47715_._149_._peg_._2992 or 47715_._149_._peg_._394.

Selenocompound metabolism
- H+ + Selenophosphate + L-Seryl-tRNA(Sec) <-> Phosphate + L-Selenocysteinyl-tRNA(Sec) in the cytosol. selenophosphate:L-seryl-tRNASec selenium transferase (EC 2.9.1.1), encoded by 47715_._149_._peg_._136 or 47715_._149_._peg_._827.

Polycyclic aromatic hydrocarbon degradation
- H2O + NAD + 1-Hydroxy-2-naphthaldehyde <-> NADH + 2 H+ + 1-Hydroxy-2-naphthoate in the cytosol. rxn03921 (EC 1.2.1.-), encoded by 47715_._149_._peg_._2301.
- H2O + NAD + o-Formylbenzoic acid <-> NADH + 2 H+ + Phthalate in the cytosol. 2-formylbenzoate:NAD+ oxidoreductase (EC 1.2.1.78), encoded by 47715_._149_._peg_._2301.

Lysine degradation
- 2-Oxo-6-aminocaproate -> H2O + H+ + delta1-Piperideine-2-carboxylate in the cytosol. 6-Amino-2-oxohexanoate cyclation, no gene assigned.
- H2O + NADP + Lysopine <-> NADPH + Pyruvate + L-Lysine + H+ in the cytosol. N2-(D-1-carboxylethyl)-L-lysine:NADP+ oxidoreductase (L-lysine-forming) (EC 1.5.1.16), encoded by 47715_._149_._peg_._1723.

Flavone and flavonol biosynthesis
- S-Adenosyl-L-methionine + Apigenin <-> S-Adenosyl-homocysteine + H+ + Acacetin in the cytosol. S-Adenosyl-L-methionine:5,7,4'-trihydroxyflavone 4'-O-methyltransferase (EC 2.1.1.75), encoded by 47715_._149_._peg_._999.

rubber biosynthesis
- Isopentenyldiphosphate + Farnesyldiphosphate -> PPi + H+ + trans,trans,cis-Geranylgeranyl diphosphate in the cytosol. Farnesyl diphosphate:Isopentenyl diphosphate farnesyl cistransferase (EC 2.5.1.-), encoded by 47715_._149_._peg_._1583.

Nitrogen metabolism
- H2O + NADP + Nitrite <-> NADPH + H+ + Nitrate in the cytosol. nitrite:NADP+ oxidoreductase (EC 1.7.1.2, 1.7.1.3), encoded by 47715_._149_._peg_._2265.

sophoraflavanone G biosynthesis
- DMAPP + Leachianone G <-> PPi + H+ + Sophoraflavanone G in the cytosol. dimethylallyl-diphosphate:leachianone-G 2''-dimethylallyltransferase (EC 2.5.1.71), encoded by 47715_._149_._peg_._1966.

glycerol degradation V
- Phosphoenolpyruvate + Glycerone <-> Pyruvate + Glycerone-phosphate in the cytosol. Phosphoenolpyruvate:glycerone phosphotransferase (EC 2.7.1.121), encoded by 47715_._149_._peg_._738 or 47715_._149_._peg_._738 or 47715_._149_._peg_._2314 or 47715_._149_._peg_._2315.

heterolactic fermentation
- NAD + 6-Phospho-D-gluconate <-> NADH + CO2 + D-Ribulose5-phosphate in the cytosol. rxn11040 (EC 1.1.1.343, 1.1.1.44), encoded by 47715_._149_._peg_._2850 or 47715_._149_._peg_._698.

ATP biosynthesis
- ADP [cytosol] + Phosphate [cytosol] + 4 H+ [extracellular] <-> H2O [cytosol] + ATP [cytosol] + 3 H+ [cytosol]. F(1)-ATPase (EC 3.6.3.14, 7.1.2.2), encoded by 47715_._149_._peg_._1460 and 47715_._149_._peg_._1461 and 47715_._149_._peg_._1463 and 47715_._149_._peg_._1464 and 47715_._149_._peg_._2320.

D-Alanine metabolism
- L-Alanine <-> D-Alanine in the cytosol. alanine racemase (EC 5.1.1.1), encoded by (47715_._149_._peg_._2684 or 47715_._149_._peg_._502) or 47715_._149_._peg_._714.
- ATP + 2 D-Alanine -> ADP + Phosphate + H+ + Ala-Ala in the cytosol. D-AlanineD-Alanine ligase (ADP-forming) (EC 6.3.2.4), no gene assigned.

Lipopolysaccharide biosynthesis
- CTP + KDO -> PPi + H+ + CMP-KDO in the cytosol. CTP:3-deoxy-D-manno-octulosonate cytidylyltransferase (EC 2.7.7.38), encoded by 47715_._149_._peg_._1584.

superpathway of methylglyoxal degradation
- D-Lactate + Ubiquinone-8 -> Pyruvate + Ubiquinol-8 in the cytosol. D-lactate dehydrogenase (EC 1.1.-.-, 1.1.2.4, 1.1.5.-), encoded by 47715_._149_._peg_._2088 or 47715_._149_._peg_._2703.

aerobic respiration I (cytochrome c)
- NADH + H+ + Ubiquinone-8 -> NAD + Ubiquinol-8 in the cytosol. dihydronicotinamide adenine dinucleotide-coenzyme Q reductase (EC 1.6.5.2, 1.6.5.3, 1.6.5.9), encoded by 47715_._149_._peg_._2672.

dibenzothiophene desulfurization
- H2O + 2'-Hydroxybiphenyl-2-sulfinate <-> Sulfite + 2-Biphenylol in the cytosol. 2'-hydroxybiphenyl-2-sulfinate sulfohydrolase (EC 3.13.1.3), encoded by 47715_._149_._peg_._3253.

lactose degradation II
- H2O + 3-Ketolactose <-> beta-D-Glucose + 3-Keto-beta-D-galactose in the cytosol. 3-Ketolactose galactohydrolase (EC 3.2.1.23), encoded by 47715_._149_._peg_._177.

Carotenoid biosynthesis
- Violaxanthin <-> Neoxanthin in the cytosol. violaxanthin-neoxanthin isomerase (epoxide-opening) (EC 5.3.99.9), encoded by 47715_._149_._peg_._1547 or 47715_._149_._peg_._2065 or 47715_._149_._peg_._588.
- 9'-cis-Neoxanthin <-> 9-cis-Violaxanthin in the cytosol. violaxanthin-neoxanthin isomerase (epoxide-opening) (EC 5.3.99.9), encoded by 47715_._149_._peg_._1547 or 47715_._149_._peg_._2065 or 47715_._149_._peg_._588.

Cyanoamino acid metabolism
- (Z)-Phenylacetaldehyde oxime <-> H2O + Benzyl cyanide in the cytosol. (Z)-phenylacetaldehyde-oxime hydro-lyase (EC 4.99.1.7), encoded by 47715_._149_._peg_._2684 or 47715_._149_._peg_._502.

ophiobolin F biosynthesis
- Isopentenyldiphosphate + Geranylgeranyl diphosphate -> PPi + H+ + pendp in the cytosol. geranylgeranyl-diphosphate:isopentenyl-diphosphate transtransferase (EC 2.5.1.81), encoded by (47715_._149_._peg_._1783 or 47715_._149_._peg_._945) or 47715_._149_._peg_._946.

Metabolism of xenobiotics by cytochrome P450
- NADH + H+ + Chloral hydrate <-> H2O + NAD + Trichloroethanol in the cytosol. Trichloroethanol:NAD+ oxidoreductase (EC 1.1.1.1), encoded by 47715_._149_._peg_._2163 or 47715_._149_._peg_._3250.

Glycosphingolipid biosynthesis - ganglio series
- CMP-N-acetylneuraminate + GM3 <-> CMP + H+ + GD3 in the cytosol. CMP-N-acetylneuraminate:alpha-N-acetylneuraminyl-2,3-beta-D-galactoside alpha-2,8-N-acetylneuraminyltransferase (EC 2.4.99.8), encoded by 47715_._149_._peg_._1853.
- H2O + GM1 <-> Galactose + GM2 in the cytosol. D-Galactosyl-N-acetyl-D-galactosaminyl-(N-acetylneuraminyl)-D- galactosyl-D-glucosylceramide galactohydrolase (EC 3.2.1.23), encoded by 47715_._149_._peg_._177.

Benzoate degradation
- H+ + 4-Carboxymuconolactone -> CO2 + 3-oxoadipate-enol-lactone in the cytosol. 4-Carboxymuconolactone carboxy-lyase (EC 4.1.1.44), encoded by 47715_._149_._peg_._2960 or 47715_._149_._peg_._2961.
- H2O + NAD + CO2 + Quinol -> NADH + O2 + 2 H+ + 4-Hydroxybenzoate in the cytosol. 4-hydroxybenzoate,NADH:oxygen oxidoreductase (1-hydroxylating, decarboxylating) (EC 1.14.13.64), no gene assigned.

long-chain fatty acid activation
- ATP + CoA + ocdca -> PPi + AMP + H+ + strcoa in the cytosol. acyl-coenzyme A ligase (EC 6.2.1.3), encoded by 47715_._149_._peg_._126.
- ATP + CoA + Myristic acid -> PPi + AMP + H+ + Myristoyl-CoA in the cytosol. acyl-coenzyme A ligase (EC 6.2.1.3), encoded by 47715_._149_._peg_._126.

vicianin bioactivation
- Mandelonitrile + Vicianose <-> H2O + (R)-Vicianin in the cytosol. rxn02604 (EC 3.2.1.119), encoded by 47715_._149_._peg_._208.

L-lysine biosynthesis V
- NADPH + H+ + N2-Acetyl-L-aminoadipyl-delta-phosphate -> NADP + Phosphate + N2-Acetyl-L-aminoadipate semialdehyde in the cytosol. rxn04658 (EC 1.2.1.-), encoded by 47715_._149_._peg_._2301.

superpathway of cytosolic glycolysis (plants), pyruvate dehydrogenase and TCA cycle
- NAD + CoA + 2-Oxoglutarate <-> NADH + CO2 + Succinyl-CoA in the cytosol. 2-Oxoglutarate dehydrogenase complex (EC 1.2.1.M9, 1.2.4.2, 1.8.1.4), encoded by 47715_._149_._peg_._1192.

Drug metabolism - other enzymes
- PRPP + 5-FU <-> PPi + 5-Fluorouridine monophosphate in the cytosol. 5-fluorouridine monophosphate:diphosphate phospho-alpha-D-ribosyl-transferase (EC 2.4.2.10), encoded by 47715_._149_._peg_._1073.
- H2O + H+ + 5'-Deoxy-5-fluorocytidine <-> NH3 + Doxifluridine in the cytosol. 5'-deoxy-5-fluorocytidine aminohydrolase (EC 3.5.4.5), encoded by 47715_._149_._peg_._536.

Styrene degradation
- H2O + Acrylamide -> NH3 + Acrylate in the cytosol. AMID5 (EC 3.5.1.4), encoded by 47715_._149_._peg_._2376.

C5-Branched dibasic acid metabolism
- CO2 + 2-Oxobutyrate <-> H+ + Methyloxaloacetate in the cytosol. methyloxaloacetate carboxy-lyase (2-oxobutanoate-forming) (EC 4.1.1.3), encoded by 47715_._149_._peg_._1231.
- L-Citramalyl-CoA <-> H2O + Itaconyl-CoA in the cytosol. (3S)-citramalyl-CoA hydro-lyase (itaconyl-CoA-forming) (EC 4.2.1.56), encoded by 47715_._149_._peg_._40.

Tyrosine metabolism
- O2 + 2 p-hydroxyphenylpyruvate <-> 2 CO2 + 2 4-Hydroxyphenylacetate in the cytosol. 4-Hydroxyphenylpyruvate:oxygen oxidoreductase (decarboxylating) (EC 1.2.3.13), encoded by 47715_._149_._peg_._2880 or 47715_._149_._peg_._368.
- NAD + 3,4-Dihydroxyphenylethyleneglycol <-> NADH + H+ + 3,4-Dihydroxymandelaldehyde in the cytosol. 3,4-Dihydroxyphenylethyleneglycol:NAD+ oxidoreductase (EC 1.1.1.1), encoded by 47715_._149_._peg_._2163 or 47715_._149_._peg_._3250.

sedoheptulose bisphosphate bypass
- ATP + Sedoheptulose7-phosphate <-> ADP + H+ + Sedoheptulose 1,7-bisphosphate in the cytosol. ATP:Sedoheptulose 7-phosphate 1-phosphotransferase (EC 2.7.1.11), encoded by (47715_._149_._peg_._1525 or 47715_._149_._peg_._1526) or 47715_._149_._peg_._821.

pentose phosphate pathway (oxidative branch) I
- NADP + D-glucose-6-phosphate <-> NADPH + H+ + 6-phospho-D-glucono-1-5-lactone in the cytosol. D-glucose-6-phosphate:NADP+ 1-oxidoreductase (EC 1.1.1.363, 1.1.1.49), encoded by 47715_._149_._peg_._2165.

2'-deoxymugineic acid phytosiderophore biosynthesis
- 3 S-Adenosyl-L-methionine <-> 4 H+ + 3 5-Methylthioadenosine + Nicotianamine in the cytosol. S-adenosyl-L-methionine:S-adenosyl-L-methionine 3-amino-3-carboxypropyltransferase (EC 2.5.1.43), encoded by 47715_._149_._peg_._2086 or 47715_._149_._peg_._2893.

superpathway of pentose and pentitol degradation
- D-Arabinonate <-> H2O + 2-Dehydro-3-deoxy-D-xylonate in the cytosol. D-Arabinonate hydro-lyase (EC 4.2.1.5), encoded by 47715_._149_._peg_._741.

L-leucine degradation I
- NAD + CoA + 4MOP -> NADH + CO2 + Isovaleryl-CoA in the cytosol. 4-methyl-2-oxopentanoate:NAD+ oxidoreductase (CoA-mehtylpropanoylating) (EC 1.2.1.25), no gene assigned.

glycine betaine biosynthesis IV (from glycine)
- S-Adenosyl-homocysteine + H+ + BET -> S-Adenosyl-L-methionine + Dimethylglycine in the cytosol. S-adenosyl-L-methionine:N,N-dimethylglycine N-methyltransferase (EC 2.1.1.-, 2.1.1.157, 2.1.1.161), no gene assigned.
- S-Adenosyl-homocysteine + H+ + Dimethylglycine -> S-Adenosyl-L-methionine + Sarcosine in the cytosol. S-adenosyl-L-methionine:sarcosine N-methyltransferase (EC 2.1.1.-, 2.1.1.156, 2.1.1.157), no gene assigned.

superpathway of chorismate metabolism
- 1-4-Dihydroxy-2-naphthoate + Farnesylfarnesylgeraniol -> CO2 + PPi + 2-Demethylmenaquinol 8 in the cytosol. 1,4-dihydroxy-2-naphthoate octaprenyltransferase (EC 2.5.1.74), no gene assigned.
- S-Adenosyl-L-methionine + 2-Demethylmenaquinol 8 -> S-Adenosyl-homocysteine + H+ + Menaquinol 8 in the cytosol. S-adenosylmethione:2-demthylmenaquinole methyltransferase (menaquinone 8) (EC 2.1.1.163), no gene assigned.

L-isoleucine degradation I
- NAD + CoA + 3MOP -> NADH + CO2 + 2-Methylbutyryl-CoA in the cytosol. (S)-3-methyl-2-oxopentanoate:NAD+ 2-oxidoreductase (CoA-methylbutanoylating) (EC 1.2.1.-, 1.2.1.25), no gene assigned.

enterobacterial common antigen biosynthesis
- UDP-N-acetylglucosamine + Undecaprenylphosphate -> UMP + Undecaprenyl diphospho N-acetyl-glucosamine in the cytosol. UDP-N-acetyl-D-glucosamine:undecaprenyl-phosphate N-acetyl-D-glucosamine phosphotransferase (EC 2.7.8.33), no gene assigned.

poly(ribitol phosphate) wall teichoic acid biosynthesis I (B. subtilis)
- UDP-N-acetyl-D-mannosamine + Undecaprenyl diphospho N-acetyl-glucosamine -> UDP + N-Acetyl-beta-D-mannosaminyl-1,4-N-acetyl-D- glucosaminyldiphosphoundecaprenol in the cytosol. UDP-N-acetyl-D-mannosamine:N-acetyl-beta-D-glucosaminyldiphosphoundecaprenol beta-1,4-N-acetylmannosaminyltransferase (EC 2.4.1.187), no gene assigned.